De Novo Triacylglycerol Biosynthesis TG(i-19:0/21:0/18:0) (SMP0039623, PW040527)

Organism: Homo sapiens
Category: Metabolite Pathway / Metabolic

Description:
A triglyceride (TG, triacylglycerol, TAG, or triacylglyceride) is an ester derived from glycerol and three fatty acids. Triglycerides are the main constituents of body fat in humans and other animals, as well as vegetable fat. They are also present in the blood to enable the bidirectional transference of adipose fat and blood glucose from the liver, and are a major component of human skin oils. (Wikipedia) De novo biosynthesis of triglycerides is also known as the phosphatidic acid pathway, and it is mainly associated with the liver and adipose tissue. All membrane-localized enzymes are coloured dark green in the image. First, dihydroxyacetone phosphate (or glycerone phosphate) from glycolysis is used by the cytosolic enzyme glycerol-3-phosphate dehydrogenase [NAD(+)] to synthesize sn-glycerol 3-phosphate. Second, the mitochondrial outer membrane enzyme glycerol-3-phosphate acyltransferase esterifies an acyl-group to the sn-1 position of sn-glycerol 3-phosphate to form 1-acyl-sn-glycerol 3-phosphate (lysophosphatidic acid or LPA). The next three steps are localized to the endoplasmic reticulum membrane. The enzyme 1-acyl-sn-glycerol-3-phosphate acyltransferase converts LPA into phosphatidic acid (1,2-diacyl-sn-glycerol 3-phosphate) by esterifying an acyl-group to the sn-2 position of the glycerol backbone. Next, magnesium-dependent phosphatidate phosphatase catalyzes the conversion of phosphatidic acid into diacylglycerol. Last, the enzyme diacylglycerol O-acyltransferase synthesizes triacylglycerol from diacylglycerol and a fatty acyl-CoA.

Proteins:
Glycerol-3-phosphate acyltransferase 1, mitochondrial (GPAM, Q9HCL2); Glycerol-3-phosphate dehydrogenase [NAD(+)], cytoplasmic (GPD1, P21695); 1-acyl-sn-glycerol-3-phosphate acyltransferase alpha (AGPAT1, Q99943); Diacylglycerol O-acyltransferase 1 (DGAT1, O75907); Phosphatidate phosphatase LPIN1 (LPIN1, Q14693)

Metabolites:
Coenzyme A; DG(i-19:0/21:0/0:0); Dihydroxyacetone phosphate; Glycerol 3-phosphate; Heneicosanoyl-CoA; Hydrogen Ion; Isononadecanoyl-CoA; LPA(i-19:0/0:0); NAD; NADH; PA(i-19:0/21:0); Phosphate; Stearoyl-CoA; TG(i-19:0/21:0/18:0); Water

Steps:
1. NADH + Dihydroxyacetone phosphate + Hydrogen Ion => NAD + Glycerol 3-phosphate; enzyme: Glycerol-3-phosphate dehydrogenase [NAD(+)], cytoplasmic (GPD1)
2. Isononadecanoyl-CoA + Glycerol 3-phosphate => Coenzyme A + LPA(i-19:0/0:0); enzyme: Glycerol-3-phosphate acyltransferase 1, mitochondrial (GPAM)
3. Heneicosanoyl-CoA + LPA(i-19:0/0:0) => Coenzyme A + PA(i-19:0/21:0); enzyme: 1-acyl-sn-glycerol-3-phosphate acyltransferase alpha (AGPAT1)
4. Water + PA(i-19:0/21:0) => DG(i-19:0/21:0/0:0) + Phosphate; enzyme: Phosphatidate phosphatase LPIN1 (LPIN1)
5. Stearoyl-CoA + DG(i-19:0/21:0/0:0) => Coenzyme A + TG(i-19:0/21:0/18:0); enzyme: Diacylglycerol O-acyltransferase 1 (DGAT1)

Linked pathways:
Glycolysis via Dihydroxyacetone phosphate

References:
PMID 18238778, PMID 21873652, PMID 16214399, PMID 8944226, PMID 24549054, PMID 7772607, PMID 14702039, PMID 17974005